# Alanine, aspartate and glutamate metabolism - Prochlorococcus marinus MIT 9211
KEGG pathway pmj00250
Organism: Prochlorococcus marinus MIT 9211 (Prokaryotes > Bacteria > Cyanobacteriota > Prochlorococcus)
Projected from a reference pathway through KEGG orthologs, so not all of it need apply to this organism.
Class: Metabolism > Amino acid metabolism

Reactions
  L-Glutamate => L-Glutamine. ATP + L-Glutamate + Ammonia <=> ADP + Orthophosphate + L-Glutamine (R00253, EC 6.3.1.2). Catalysed by glutamine synthetase: glnA (P9211_10271).
  L-Glutamine => Ammonia + L-Glutamate. L-Glutamine + H2O <=> L-Glutamate + Ammonia (R00256, EC 3.5.1.2, 6.3.5.5). Catalysed by carbamoyl-phosphate synthase large subunit: carB (P9211_09421); carbamoyl-phosphate synthase small subunit: carA (P9211_06931); phosphoribosylformylglycinamidine synthase subunit PurQ / glutaminase: P9211_09811.
  L-Glutamine => Carbamoyl phosphate. 2 ATP + L-Glutamine + HCO3- + H2O <=> 2 ADP + Orthophosphate + L-Glutamate + Carbamoyl phosphate (R00575, EC 6.3.5.5). Catalysed by carbamoyl-phosphate synthase large subunit: carB; carbamoyl-phosphate synthase small subunit: carA.
  L-Glutamine => D-Glucosamine 6-phosphate. L-Glutamine + D-Fructose 6-phosphate <=> L-Glutamate + D-Glucosamine 6-phosphate (R00768, EC 2.6.1.16). Catalysed by glutamine---fructose-6-phosphate transaminase (isomerizing): glmS (P9211_17311).
  L-Glutamine => 5-Phosphoribosylamine. 5-Phosphoribosylamine + Diphosphate + L-Glutamate <=> L-Glutamine + 5-Phospho-alpha-D-ribose 1-diphosphate + H2O (R01072, EC 2.4.2.14). Catalysed by amidophosphoribosyltransferase: purF (P9211_00031).
  L-Alanine => Pyruvate. L-Alanine + Glyoxylate <=> Pyruvate + Glycine (R00369, EC 2.6.1.44). Catalysed by alanine-glyoxylate transaminase / serine-glyoxylate transaminase / serine-pyruvate transaminase: spt (P9211_10251).
  L-Aspartate <=> Oxaloacetate. L-Aspartate + 2-Oxoglutarate <=> Oxaloacetate + L-Glutamate (R00355, EC 2.6.1.1). Catalysed by aspartate aminotransferase: aspC (P9211_07871).
  L-Aspartate => Oxaloacetate. L-Aspartate + H2O + Oxygen <=> Oxaloacetate + Ammonia + Hydrogen peroxide (R00357, EC 1.4.3.16). Catalysed by L-aspartate oxidase: nadB (P9211_01131).
  L-Asparagine => L-Aspartate. L-Asparagine + H2O <=> L-Aspartate + Ammonia (R00485, EC 3.5.1.1). Catalysed by L-asparaginase: ansA (P9211_09461).
  N-Acetyl-L-aspartate => L-Aspartate. N-Acetyl-L-aspartate + H2O <=> Acetate + L-Aspartate (R00488, EC 3.5.1.15). Catalysed by aspartoacylase: aspA (P9211_02441).
  L-Aspartate => N6-(1,2-Dicarboxyethyl)-AMP. GTP + IMP + L-Aspartate <=> GDP + Orthophosphate + N6-(1,2-Dicarboxyethyl)-AMP (R01135, EC 6.3.4.4). Catalysed by adenylosuccinate synthase: purA (P9211_05071).
  N6-(1,2-Dicarboxyethyl)-AMP => Fumarate. N6-(1,2-Dicarboxyethyl)-AMP <=> Fumarate + AMP (R01083, EC 4.3.2.2). Catalysed by adenylosuccinate lyase: purB (P9211_15851).
  L-Aspartate => N-Carbamoyl-L-aspartate. Carbamoyl phosphate + L-Aspartate <=> Orthophosphate + N-Carbamoyl-L-aspartate (R01397, EC 2.1.3.2). Catalysed by aspartate carbamoyltransferase catalytic subunit: pyrB (P9211_02551).
  L-Aspartate => N-(L-Arginino)succinate. ATP + L-Citrulline + L-Aspartate <=> AMP + Diphosphate + N-(L-Arginino)succinate (R01954, EC 6.3.4.5). Catalysed by argininosuccinate synthase: argG (P9211_18441).
  N-(L-Arginino)succinate => Fumarate. N-(L-Arginino)succinate <=> Fumarate + L-Arginine (R01086, EC 4.3.2.1). Catalysed by argininosuccinate lyase: argH (P9211_00121).
